Generated from BioCyc Pathway/Genome Database (streppneumo/isp): superpathway of fatty acid biosynthesis II (plant)
Organism: an organism or community that the file does not name
30 reactions.
The model file names no subsystems; reactions are grouped by the subsystem or pathway that their identifiers have in BiGG, VMH, KEGG or MetaCyc, so a group may be only a fragment of its pathway.

1. Octanoyl-[acyl-carrier protein]:malonyl-CoA (RXN-9659)
   a trans oct-2-enoyl-[acp]: + NADH: C21H27N7O14P2 + H+: H => an octanoyl-[acp]: + NAD+: C21H26N7O14P2  (CCO-CYTOSOL)

2. Octanoyl-[acyl-carrier protein]:malonyl-[acyl-carrier-protein] (RXN-9527)
   an octanoyl-[acp]: + a malonyl-[acp]: => a 3-oxo-decanoyl-[acp]: + CO2: CO2 + a holo-[acyl-carrier protein]:  (CCO-CYTOSOL)

3. fatty-acyl-ACP hydrolase (RXN-9549)
   a palmitoyl-[acp]: + H2O: H2O <=> palmitate: C16H31O2 + a holo-[acyl-carrier protein]: + H+: H  (CCO-CYTOSOL)

4. Hexanoyl-[acyl-carrier protein]:malonyl-CoA (RXN-9658)
   a trans hex-2-enoyl-[acp]: + NADH: C21H27N7O14P2 + H+: H => a hexanoyl-[acyl-carrier-protein]: + NAD+: C21H26N7O14P2  (CCO-CYTOSOL)

5. hexanoyl-[acyl-carrier protein]:malonyl-[acyl-carrier-protein] (RXN-9523)
   a hexanoyl-[acyl-carrier-protein]: + a malonyl-[acp]: => a 3-oxo-octanoyl-[acp]: + CO2: CO2 + a holo-[acyl-carrier protein]:  (CCO-CYTOSOL)

6. 3-oxo-octanoyl-[acyl-carrier protein] reductase (RXN-9524)
   a 3-oxo-octanoyl-[acp]: + NADPH: C21H26N7O17P3 + H+: H => a (R)-3-hydroxyoctanoyl-[acp]: + NADP+: C21H25N7O17P3  (CCO-CYTOSOL)

7. crotonyl-[acp] reductase (RXN-9657)
   a crotonyl-[acp]: + NADH: C21H27N7O14P2 + H+: H => a butyryl-[acp]: + NAD+: C21H26N7O14P2  (CCO-CYTOSOL)

8. butyryl-[acyl-carrier protein]:malonyl-[acyl-carrier-protein] (RXN-9516)
   a butyryl-[acp]: + a malonyl-[acp]: => a 3-oxo-hexanoyl-[acp]: + CO2: CO2 + a holo-[acyl-carrier protein]:  (CCO-CYTOSOL)

9. (3R)-3-Hydroxyhexanoyl-[acyl-carrier-protein]:NADP+ oxidoreductase (RXN-9518)
   a 3-oxo-hexanoyl-[acp]: + NADPH: C21H26N7O17P3 + H+: H => an (R)-3-hydroxyhexanoyl-[acp]: + NADP+: C21H25N7O17P3  (CCO-CYTOSOL)

10. (3R)-3-Hydroxybutanoyl-[acyl-carrier-protein] hydro-lyase (RXN-9520)
   an (R)-3-hydroxyhexanoyl-[acp]: => a trans hex-2-enoyl-[acp]: + H2O: H2O  (CCO-CYTOSOL)

11. fatty-acyl-ACP hydrolase (RXN-9548)
   a stearoyl-[acp]: + H2O: H2O => stearate: C18H35O2 + a holo-[acyl-carrier protein]: + H+: H  (CCO-CYTOSOL)

12. acetoacetyl-[acyl-carrier protein] reductase (RXN-9514)
   an acetoacetyl-[acp]: + NADPH: C21H26N7O17P3 + H+: H => a (R)-3-hydroxybutanoyl-[acp]: + NADP+: C21H25N7O17P3  (CCO-CYTOSOL)

13. Hexadecanoyl-[acyl-carrier-protein]:malonyl-[acyl-carrier-protein]  C-acyltransferase (RXN-9632)
   a palmitoyl-[acp]: + malonyl-CoA: C24H33N7O19P3S + H+: H => a 3-oxo-stearoyl-[acp]: + CO2: CO2 + coenzyme A: C21H32N7O16P3S  (CCO-CYTOSOL)

14. 3-oxo-stearoyl-[acyl-carrier protein] reductase (RXN-9633)
   a 3-oxo-stearoyl-[acp]: + NADPH: C21H26N7O17P3 + H+: H => a (R)-3-hydroxystearoyl-[acp]: + NADP+: C21H25N7O17P3  (CCO-CYTOSOL)

15. 3-hydroxystearoyl-[acyl-carrier protein] dehydratase (RXN-9634)
   a (R)-3-hydroxystearoyl-[acp]: => a trans-octadec-2-enoyl-[acp]: + H2O: H2O  (CCO-CYTOSOL)

16. rxn07579 (RXN-9635)
   a trans-octadec-2-enoyl-[acp]: + NADH: C21H27N7O14P2 + H+: H => a stearoyl-[acp]: + NAD+: C21H26N7O14P2  (CCO-CYTOSOL)

17. 3-oxo-palmitoyl-[acyl-carrier protein] reductase (RXN-9540)
   a 3-oxo-palmitoyl-[acp]: + NADPH: C21H26N7O17P3 + H+: H => an (R)-3-hydroxypalmitoyl-[acp]: + NADP+: C21H25N7O17P3  (CCO-CYTOSOL)

18. (3R)-3-Hydroxytetradecanoyl-[acyl-carrier-protein]:NADP+ (RXN-9536)
   a 3-oxo-myristoyl-[acp]: + NADPH: C21H26N7O17P3 + H+: H => an (3R)-3-hydroxymyristoyl-[acp]: + NADP+: C21H25N7O17P3  (CCO-CYTOSOL)

19. (3R)-3-Hydroxypalmitoyl-[acyl-carrier-protein] hydro-lyase (RXN-9537)
   an (3R)-3-hydroxymyristoyl-[acp]: => a trans tetradec-2-enoyl-[acp]: + H2O: H2O  (CCO-CYTOSOL)

20. enoyl-[acyl-carrier-protein] reductase (NADH) (n-C14:0) (RXN-9662)
   a trans tetradec-2-enoyl-[acp]: + NADH: C21H27N7O14P2 + H+: H => a myristoyl-[acp]: + NAD+: C21H26N7O14P2  (CCO-CYTOSOL)

21. 3-oxo-palmitoyl-[acyl-carrier protein] synthase (RXN-9539)
   a myristoyl-[acp]: + a malonyl-[acp]: => a 3-oxo-palmitoyl-[acp]: + CO2: CO2 + a holo-[acyl-carrier protein]:  (CCO-CYTOSOL)

22. (3R)-3-Hydroxydecanoyl-[acyl-carrier-protein]:NADP+ oxidoreductase (RXN-9528)
   a 3-oxo-decanoyl-[acp]: + NADPH: C21H26N7O17P3 + H+: H => an (R)-3-hydroxydecanoyl-[acp]: + NADP+: C21H25N7O17P3  (CCO-CYTOSOL)

23. (3R)-3-hydroxydecanoyl-[acyl-carrier protein] hydro-lyase (RXN-9655)
   an (R)-3-hydroxydecanoyl-[acp]: => a trans-delta2-decenoyl-[acp]: + H2O: H2O  (CCO-CYTOSOL)

24. trans-delta2-decenoyl-[acp]-reductase (RXN-9660)
   a trans-delta2-decenoyl-[acp]: + NADH: C21H27N7O14P2 + H+: H => a decanoyl-[acp]: + NAD+: C21H26N7O14P2  (CCO-CYTOSOL)

25. Decanoyl-[acyl-carrier protein]:malonyl-[acyl-carrier-protein] (RXN-9531)
   a decanoyl-[acp]: + a malonyl-[acp]: => a 3-oxo-dodecanoyl-[acp]: + CO2: CO2 + a holo-[acyl-carrier protein]:  (CCO-CYTOSOL)

26. (3R)-3-Hydroxydodecanoyl-[acyl-carrier-protein]:NADP+ oxidoreductase (RXN-9532)
   a 3-oxo-dodecanoyl-[acp]: + NADPH: C21H26N7O17P3 + H+: H => a (R)-3-hydroxydodecanoyl-[acp]: + NADP+: C21H25N7O17P3  (CCO-CYTOSOL)

27. (3R)-3-Hydroxybutanoyl-[acyl-carrier-protein] hydro-lyase (RXN-9533)
   a (R)-3-hydroxydodecanoyl-[acp]: => a trans dodec-2-enoyl-[acp]: + H2O: H2O  (CCO-CYTOSOL)

28. Dodecanoyl-[acyl-carrier protein]:malonyl-CoA (RXN-9661)
   a trans dodec-2-enoyl-[acp]: + NADH: C21H27N7O14P2 + H+: H => a dodecanoyl-[acp]: + NAD+: C21H26N7O14P2  (CCO-CYTOSOL)

29. dodecanoyl-[acyl-carrier-protein]:malonyl-[acyl-carrier-protein] (RXN-9535)
   a dodecanoyl-[acp]: + a malonyl-[acp]: => a 3-oxo-myristoyl-[acp]: + CO2: CO2 + a holo-[acyl-carrier protein]:  (CCO-CYTOSOL)

30. enoyl-[acyl-carrier-protein] reductase (NADH) (n-C16:0) (RXN-9663)
   a trans hexadecenoyl-[acp]: + NADH: C21H27N7O14P2 + H+: H => a palmitoyl-[acp]: + NAD+: C21H26N7O14P2  (CCO-CYTOSOL)